Metabolic pathways - Burkholderia arboris (part 9 of 11)
KEGG pathway bari01100
Organism: Burkholderia arboris (Prokaryotes > Bacteria > Betaproteobacteria > Burkholderia)
Genes are placed on KEGG's reference pathway by orthology. The organism may not use every step.

Further reactions:
* D-Glycerate <=> 2-Hydroxy-3-oxopropanoate. D-Glycerate + NAD+ <=> 2-Hydroxy-3-oxopropanoate + NADH + H+ (R01745, EC 1.1.1.60). Catalysed by 2-hydroxy-3-oxopropionate reductase: NLX30_11035.
* D-Glycerate <=> 2-Hydroxy-3-oxopropanoate. D-Glycerate + NADP+ <=> 2-Hydroxy-3-oxopropanoate + NADPH + H+ (R01747, EC 1.1.1.60). Catalysed by 2-hydroxy-3-oxopropionate reductase: NLX30_11035.
* Chitin <=> N-Acetyl-D-glucosamine. Chitin + H2O <=> N-Acetyl-D-glucosamine + Chitin (R01206, EC 3.2.1.14). Catalysed by chitinase: NLX30_09670, NLX30_39190.
* N-Acetyl-D-glucosamine <=> N-Acetyl-alpha-D-glucosamine 1-phosphate. N-Acetyl-D-glucosamine + ATP <=> N-Acetyl-alpha-D-glucosamine 1-phosphate + ADP (R08968, EC 2.7.1.162, 2.7.1.-). Catalysed by N-acetylmuramate 1-kinase: NLX30_15745.
* Chitin <=> Chitobiose. Chitin + H2O <=> Chitobiose + Chitin (R02334, EC 3.2.1.14). Catalysed by chitinase: NLX30_09670, NLX30_39190.
* Chitobiose <=> N-Acetyl-D-glucosamine. Chitobiose + H2O <=> 2 N-Acetyl-D-glucosamine (R00022, EC 3.2.1.52). Catalysed by beta-N-acetylhexosaminidase: nagZ (NLX30_05800); hexosaminidase: NLX30_16305.
* Uroporphyrinogen I <=> Coproporphyrinogen I. Uroporphyrinogen I <=> Coproporphyrinogen I + 4 CO2 (R04972, EC 4.1.1.37). Catalysed by uroporphyrinogen decarboxylase: hemE.
* Protoporphyrin <=> Magnesium protoporphyrin. ATP + Protoporphyrin + Magnesium cation + H2O <=> ADP + Orthophosphate + Magnesium protoporphyrin + 2 H+ (R03877, EC 6.6.1.1). Catalysed by magnesium chelatase subunit I: NLX30_09615.
* Heme <=> Heme O. Heme + H2O + trans,trans-Farnesyl diphosphate <=> Heme O + Diphosphate (R07411, EC 2.5.1.141). Catalysed by heme o synthase: cyoE (NLX30_16410).
* Heme O <=> Heme A. Heme O + H2O + 2 Acceptor <=> Heme A + 2 Reduced acceptor (R07412, EC 1.17.99.9). Catalysed by heme a synthase: NLX30_16415.
* L-Proline <=> 1-Pyrroline-2-carboxylate. L-Proline + NAD+ <=> 1-Pyrroline-2-carboxylate + NADH + H+ (R01246, EC 1.5.1.1). Catalysed by 1-piperideine-2-carboxylate/1-pyrroline-2-carboxylate reductase [NAD(P)H]: NLX30_31130.
* L-Proline <=> 1-Pyrroline-2-carboxylate. L-Proline + NADP+ <=> 1-Pyrroline-2-carboxylate + NADPH + H+ (R01249, EC 1.5.1.1). Catalysed by 1-piperideine-2-carboxylate/1-pyrroline-2-carboxylate reductase [NAD(P)H]: NLX30_31130.
* Hydroxyproline <=> L-1-Pyrroline-3-hydroxy-5-carboxylate. Hydroxyproline + NAD+ <=> L-1-Pyrroline-3-hydroxy-5-carboxylate + NADH + H+ (R03291, EC 1.5.1.2). Catalysed by pyrroline-5-carboxylate reductase: proC.
* Hydroxyproline <=> L-1-Pyrroline-3-hydroxy-5-carboxylate. Hydroxyproline + NADP+ <=> L-1-Pyrroline-3-hydroxy-5-carboxylate + NADPH + H+ (R03293, EC 1.5.1.2). Catalysed by pyrroline-5-carboxylate reductase: proC.
* L-Proline <=> D-Proline (R01255, EC 5.1.1.4). Catalysed by proline racemase: NLX30_31115.
* alpha-D-Ribose 1-phosphate <=> D-Ribose 5-phosphate (R01057, EC 5.4.2.2). Catalysed by phosphomannomutase / phosphoglucomutase: NLX30_04395.
* UMP <=> UTP. UTP + H2O <=> UMP + Diphosphate (R00662, EC 3.6.1.-). Catalysed by nucleoside triphosphate pyrophosphatase: NLX30_13450.
* UMP <=> Uridine. UMP + H2O <=> Uridine + Orthophosphate (R00963, EC 3.1.3.5). Catalysed by 5'/3'-nucleotidase: surE.
* UMP <=> Uracil. UMP + Diphosphate <=> Uracil + 5-Phospho-alpha-D-ribose 1-diphosphate (R00966, EC 2.4.2.9). Catalysed by uracil phosphoribosyltransferase: upp (NLX30_13415); pyrimidine operon attenuation protein / uracil phosphoribosyltransferase: pyrR (NLX30_04270).
* Riboflavin <=> FMN. FMN + H2O <=> Riboflavin + Orthophosphate (R00548, EC 3.1.3.102). Catalysed by FMN hydrolase / 5-amino-6-(5-phospho-D-ribitylamino)uracil phosphatase: NLX30_19820.
* Thiamin diphosphate <=> Thiamin monophosphate. Thiamin diphosphate + H2O <=> Thiamin monophosphate + Orthophosphate (R00615, EC 3.6.1.-). Catalysed by ribosome biogenesis GTPase / thiamine phosphate phosphatase: rsgA.
* Thiamin diphosphate <=> Thiamin triphosphate. Thiamin diphosphate + ADP <=> Thiamin triphosphate + AMP (R11319, EC 2.7.4.3). Catalysed by adenylate kinase: adk.
* 1-Phosphatidyl-D-myo-inositol <=> Inositol 1-phosphate. 1-Phosphatidyl-D-myo-inositol + H2O <=> Inositol 1-phosphate + 1,2-Diacyl-sn-glycerol (R03332, EC 3.1.4.3, 4.6.1.13). Catalysed by phospholipase C: NLX30_05955, NLX30_17025, NLX30_18005, NLX30_20955, NLX30_23550, NLX30_24395, NLX30_24995, NLX30_30150, NLX30_31200, NLX30_35510; 1-phosphatidylinositol phosphodiesterase: NLX30_27570.
* Inositol 1-phosphate <=> myo-Inositol. Inositol 1-phosphate + H2O <=> myo-Inositol + Orthophosphate (R01185, EC 3.1.3.25). Catalysed by myo-inositol-1(or 4)-monophosphatase: NLX30_12155, NLX30_37790.
* myo-Inositol <=> 2,4,6/3,5-Pentahydroxycyclohexanone. myo-Inositol + NAD+ <=> 2,4,6/3,5-Pentahydroxycyclohexanone + NADH + H+ (R01183, EC 1.1.1.18). Catalysed by myo-inositol 2-dehydrogenase / D-chiro-inositol 1-dehydrogenase: NLX30_07690, iolG (NLX30_15620).
* 2,4,6/3,5-Pentahydroxycyclohexanone <=> 3D-3,5/4-Trihydroxycyclohexane-1,2-dione. 2,4,6/3,5-Pentahydroxycyclohexanone <=> 3D-3,5/4-Trihydroxycyclohexane-1,2-dione + H2O (R02782, EC 4.2.1.44). Catalysed by inosose dehydratase: iolE (NLX30_07655), NLX30_07695.
* 3D-3,5/4-Trihydroxycyclohexane-1,2-dione <=> 5-Deoxy-D-glucuronate. 3D-3,5/4-Trihydroxycyclohexane-1,2-dione + H2O <=> 5-Deoxy-D-glucuronate (R08603, EC 3.7.1.22). Catalysed by 3D-(3,5/4)-trihydroxycyclohexane-1,2-dione acylhydrolase (decyclizing): iolD (NLX30_07660).
* 5-Deoxy-D-glucuronate <=> 2-Deoxy-5-keto-D-gluconic acid (R08503, EC 5.3.1.30). Catalysed by 5-deoxy-glucuronate isomerase: iolB (NLX30_07650).
* Menaquinone <=> Menaquinol. Menaquinone + H+ + NADH <=> Menaquinol + NAD+ (R02964, EC 1.6.5.2). Catalysed by NAD(P)H dehydrogenase (quinone): NLX30_03360, NLX30_18645, NLX30_38625; NAD(P)H dehydrogenase (quinone): NLX30_01360, wrbA (NLX30_07830), NLX30_30545, wrbA (NLX30_35200).
* 4-Hydroxybenzoate <=> 4-Hydroxybenzaldehyde. 4-Hydroxybenzaldehyde + NAD+ + H2O <=> 4-Hydroxybenzoate + NADH + H+ (R01293, EC 1.2.1.28). Catalysed by benzaldehyde dehydrogenase (NAD): NLX30_15100, NLX30_38150.
* 4-Hydroxybenzoate <=> 3,4-Dihydroxybenzoate. 4-Hydroxybenzoate + Oxygen + NADPH + H+ <=> 3,4-Dihydroxybenzoate + NADP+ + H2O (R01298, EC 1.14.13.2). Catalysed by p-hydroxybenzoate 3-monooxygenase: pobA (NLX30_22555).
* 2-Polyprenyl-6-methoxyphenol <=> 2-Polyprenyl-6-methoxy-1,4-benzoquinone. 2-Polyprenyl-6-methoxyphenol + Oxygen <=> 2-Polyprenyl-6-methoxy-1,4-benzoquinone + H2O (R08773, EC 1.14.13.-). Catalysed by 2-octaprenyl-6-methoxyphenol hydroxylase: NLX30_03340.
* 2-Polyprenyl-6-methoxy-1,4-benzoquinone <=> 2-Polyprenyl-3-methyl-6-methoxy-1,4-benzoquinone. 2-Polyprenyl-6-methoxy-1,4-benzoquinone + S-Adenosyl-L-methionine <=> 2-Polyprenyl-3-methyl-6-methoxy-1,4-benzoquinone + S-Adenosyl-L-homocysteine (R08774). Catalysed by demethylmenaquinone methyltransferase / 2-methoxy-6-polyprenyl-1,4-benzoquinol methylase: ubiE.
* 2-Polyprenyl-3-methyl-6-methoxy-1,4-benzoquinone <=> 2-Polyprenyl-3-methyl-5-hydroxy-6-methoxy-1,4-benzoquinone. 2-Polyprenyl-3-methyl-6-methoxy-1,4-benzoquinone + Reduced acceptor + Oxygen <=> 2-Polyprenyl-3-methyl-5-hydroxy-6-methoxy-1,4-benzoquinone + Acceptor + H2O (R08775, EC 1.14.13.-). Catalysed by 3-demethoxyubiquinol 3-hydroxylase: coq7.
* Links Ubiquinol and Ubiquinone. 2 Ubiquinol + Oxygen + 4 H+ <=> 2 Ubiquinone + 2 H2O + 4 H+ (R11325, EC 7.1.1.7). Catalysed by cytochrome bd ubiquinol oxidase subunit I: NLX30_16290, NLX30_23840, NLX30_38530; cytochrome bd ubiquinol oxidase subunit II: cydB (NLX30_16295), cydB (NLX30_23835), cydB (NLX30_38525).
* Links Ubiquinol and Ubiquinone. 2 Ubiquinol + Oxygen + 8 H+ <=> 2 Ubiquinone + 2 H2O + 8 H+ (R11335, EC 7.1.1.3). Catalysed by cytochrome o ubiquinol oxidase subunit II: cyoA (NLX30_12080); cytochrome o ubiquinol oxidase subunit I: cyoB (NLX30_12075).
* meso-2,6-Diaminoheptanedioate <=> UDP-N-acetylmuramoyl-L-alanyl-gamma-D-glutamyl-meso-2,6-diaminopimelate. ATP + UDP-N-acetylmuramoyl-L-alanyl-D-glutamate + meso-2,6-Diaminoheptanedioate <=> ADP + Orthophosphate + UDP-N-acetylmuramoyl-L-alanyl-gamma-D-glutamyl-meso-2,6-diaminopimelate (R02788, EC 6.3.2.13). Catalysed by UDP-N-acetylmuramoyl-L-alanyl-D-glutamate--2,6-diaminopimelate ligase: NLX30_02630.
* UDP-N-acetylmuramoyl-L-alanyl-gamma-D-glutamyl-meso-2,6-diaminopimelate <=> UDP-N-acetylmuramoyl-L-alanyl-D-glutamyl-6-carboxy-L-lysyl-D-alanyl-D-alanine. ATP + UDP-N-acetylmuramoyl-L-alanyl-gamma-D-glutamyl-meso-2,6-diaminopimelate + D-Alanyl-D-alanine <=> ADP + Orthophosphate + UDP-N-acetylmuramoyl-L-alanyl-D-glutamyl-6-carboxy-L-lysyl-D-alanyl-D-alanine (R04617, EC 6.3.2.10). Catalysed by UDP-N-acetylmuramoyl-tripeptide--D-alanyl-D-alanine ligase: murF (NLX30_02635).
* UDP-N-acetylmuramoyl-L-alanyl-D-glutamyl-6-carboxy-L-lysyl-D-alanyl-D-alanine <=> Undecaprenyl-diphospho-N-acetylmuramoyl-L-alanyl-D-glutamyl-meso-2,6-diaminopimeloyl-D-alanyl-D-alanine. UDP-N-acetylmuramoyl-L-alanyl-D-glutamyl-6-carboxy-L-lysyl-D-alanyl-D-alanine + di-trans,poly-cis-Undecaprenyl phosphate <=> UMP + Undecaprenyl-diphospho-N-acetylmuramoyl-L-alanyl-D-glutamyl-meso-2,6-diaminopimeloyl-D-alanyl-D-alanine (R05630, EC 2.7.8.13). Catalysed by phospho-N-acetylmuramoyl-pentapeptide-transferase: mraY (NLX30_02640).
* Undecaprenyl-diphospho-N-acetylmuramoyl-L-alanyl-D-glutamyl-meso-2,6-diaminopimeloyl-D-alanyl-D-alanine <=> Undecaprenyl-diphospho-N-acetylmuramoyl-(N-acetylglucosamine)-L-alanyl-D-glutamyl-meso-2,6-diaminopimeloyl-D-alanyl-D-alanine. Undecaprenyl-diphospho-N-acetylmuramoyl-L-alanyl-D-glutamyl-meso-2,6-diaminopimeloyl-D-alanyl-D-alanine + UDP-N-acetyl-alpha-D-glucosamine <=> Undecaprenyl-diphospho-N-acetylmuramoyl-(N-acetylglucosamine)-L-alanyl-D-glutamyl-meso-2,6-diaminopimeloyl-D-alanyl-D-alanine + UDP (R05032, EC 2.4.1.227). Catalysed by UDP-N-acetylglucosamine--N-acetylmuramyl-(pentapeptide) pyrophosphoryl-undecaprenol N-acetylglucosamine transferase: murG (NLX30_02655).
* Sucrose <=> D-Glucose + D-Fructose. Sucrose + H2O <=> D-Fructose + D-Glucose (R00801, EC 3.2.1.20). Catalysed by alpha-glucosidase: NLX30_32200.
* alpha,alpha-Trehalose <=> D-Glucose. alpha,alpha-Trehalose + H2O <=> 2 D-Glucose (R00010, EC 3.2.1.28). Catalysed by alpha,alpha-trehalase: treA (NLX30_27035).
* UDP-glucose <=> alpha,alpha'-Trehalose 6-phosphate. UDP-glucose + alpha-D-Glucose 6-phosphate <=> UDP + alpha,alpha'-Trehalose 6-phosphate (R02737, EC 2.4.1.15). Catalysed by trehalose 6-phosphate synthase: otsA (NLX30_05915), otsA (NLX30_14095), otsA (NLX30_30450).
* alpha,alpha'-Trehalose 6-phosphate <=> alpha,alpha-Trehalose. alpha,alpha'-Trehalose 6-phosphate + H2O <=> alpha,alpha-Trehalose + Orthophosphate (R02778, EC 3.1.3.12). Catalysed by trehalose 6-phosphate phosphatase: otsB (NLX30_05910).
* UDP-glucose <=> Cellulose. UDP-glucose + Cellulose <=> UDP + Cellulose (R02889, EC 2.4.1.12). Catalysed by cellulose synthase (UDP-forming): bcsA (NLX30_07480).
* Cellobiose <=> D-Glucose. Cellobiose + H2O <=> 2 D-Glucose (R00306, EC 3.2.1.21). Catalysed by beta-glucosidase: NLX30_31980.
* Cellodextrin <=> Cellobiose. Cellodextrin + (n-2) H2O <=> (n-2) D-Glucose + Cellobiose (R02887, EC 3.2.1.21). Catalysed by beta-glucosidase: NLX30_31980.
* beta-D-Glucoside <=> D-Glucose. beta-D-Glucoside + H2O <=> D-Glucose + ROH (R03527, EC 3.2.1.21). Catalysed by beta-glucosidase: NLX30_31980.
* D-Glucuronolactone <=> D-Glucarate. D-Glucuronolactone + NAD+ + 2 H2O <=> D-Glucarate + NADH + H+ (R02957, EC 1.2.1.3). Catalysed by aldehyde dehydrogenase (NAD+): NLX30_10330, NLX30_14250, NLX30_35435, NLX30_37175, NLX30_37305, NLX30_37470.
* D-Glucarate <=> 5-Dehydro-4-deoxy-D-glucarate. D-Glucarate <=> 5-Dehydro-4-deoxy-D-glucarate + H2O (R02752, EC 4.2.1.40). Catalysed by glucarate dehydratase: NLX30_01255, gudD (NLX30_05940).
* 5-Dehydro-4-deoxy-D-glucarate <=> 2,5-Dioxopentanoate. 5-Dehydro-4-deoxy-D-glucarate <=> 2,5-Dioxopentanoate + H2O + CO2 (R02279, EC 4.2.1.41). Catalysed by 5-dehydro-4-deoxyglucarate dehydratase: kdgD (NLX30_24530), kdgD (NLX30_28520).
* 5-Dehydro-4-deoxy-D-glucarate <=> 2-Hydroxy-3-oxopropanoate. 5-Dehydro-4-deoxy-D-glucarate <=> Pyruvate + 2-Hydroxy-3-oxopropanoate (R02754, EC 4.1.2.20). Catalysed by 2-dehydro-3-deoxyglucarate aldolase: NLX30_17820.
* D-Glucarate <=> 2-Dehydro-3-deoxy-D-glucarate. D-Glucarate <=> 2-Dehydro-3-deoxy-D-glucarate + H2O (R08056, EC 4.2.1.40). Catalysed by glucarate dehydratase: NLX30_01255, gudD.
* L-Lyxonate <=> 2-Dehydro-3-deoxy-L-arabinonate. L-Lyxonate <=> 2-Dehydro-3-deoxy-L-arabinonate + H2O (R12761, EC 4.2.1.176). Catalysed by L-lyxonate dehydratase: NLX30_22215.
* 2-Dehydro-3-deoxy-L-arabinonate <=> 2,5-Dioxopentanoate. 2-Dehydro-3-deoxy-L-arabinonate <=> 2,5-Dioxopentanoate + H2O (R02278, EC 4.2.1.43). Catalysed by 2-keto-3-deoxy-L-arabinonate dehydratase: NLX30_22220, NLX30_23130.
* L-Arabinose <=> L-Arabinono-1,4-lactone. L-Arabinose + NAD+ <=> L-Arabinono-1,4-lactone + NADH + H+ (R01757, EC 1.1.1.376). Catalysed by L-arabinose 1-dehydrogenase: NLX30_23135.
* L-Arabinono-1,4-lactone <=> L-Arabinonate. L-Arabinono-1,4-lactone + H2O <=> L-Arabinonate (R02526, EC 3.1.1.15). Catalysed by L-arabinonolactonase: NLX30_23155.
* L-Arabinonate <=> 2-Dehydro-3-deoxy-L-arabinonate. L-Arabinonate <=> 2-Dehydro-3-deoxy-L-arabinonate + H2O (R02522, EC 4.2.1.25). Catalysed by L-arabonate dehydrase: NLX30_23125.
* L-Arabinose <=> L-Arabinono-1,4-lactone. L-Arabinose + NADP+ <=> L-Arabinono-1,4-lactone + NADPH + H+ (R10787, EC 1.1.1.376). Catalysed by L-arabinose 1-dehydrogenase: NLX30_23135.
* O-Succinyl-L-homoserine <=> L-Homocysteine. O-Succinyl-L-homoserine + Hydrogen sulfide <=> L-Homocysteine + Succinate (R01288, EC 2.5.1.-). Catalysed by O-succinylhomoserine sulfhydrylase: NLX30_33420.
* Toluate <=> cis-1,2-Dihydroxy-4-methylcyclohexa-3,5-diene-1-carboxylate. Toluate + Oxygen + NADPH + H+ <=> cis-1,2-Dihydroxy-4-methylcyclohexa-3,5-diene-1-carboxylate + NADP+ (R05291, EC 1.14.12.-). Catalysed by benzoate/toluate 1,2-dioxygenase subunit alpha: NLX30_38115; benzoate/toluate 1,2-dioxygenase subunit beta: benB; benzoate/toluate 1,2-dioxygenase reductase component: benC.
* cis-1,2-Dihydroxy-4-methylcyclohexa-3,5-diene-1-carboxylate <=> 4-Methylcatechol. cis-1,2-Dihydroxy-4-methylcyclohexa-3,5-diene-1-carboxylate + NADP+ <=> 4-Methylcatechol + CO2 + NADPH + H+ (R05293, EC 1.3.1.67). Catalysed by dihydroxycyclohexadiene carboxylate dehydrogenase: benD.
* Indole-3-acetaldehyde <=> Indole-3-acetate. Indole-3-acetaldehyde + NAD+ + H2O <=> Indole-3-acetate + NADH + H+ (R02678, EC 1.2.1.3). Catalysed by aldehyde dehydrogenase (NAD+): NLX30_10330, NLX30_14250, NLX30_35435, NLX30_37175, NLX30_37305, NLX30_37470.
* (Indol-3-yl)acetamide <=> Indole-3-acetate. (Indol-3-yl)acetamide + H2O <=> Indole-3-acetate + Ammonia (R03096, EC 3.5.1.4, 3.5.1.-). Catalysed by amidase: NLX30_01120, NLX30_15480, NLX30_19570, NLX30_20210, NLX30_28260, NLX30_32050, NLX30_34925, NLX30_37605; indoleacetamide hydrolase: iaaH (NLX30_38165).
* 3-Indoleacetonitrile <=> Indole-3-acetate. 3-Indoleacetonitrile + 2 H2O <=> Indole-3-acetate + Ammonia (R03093, EC 3.5.5.1). Catalysed by nitrilase: NLX30_03385.
* Phenylacetyl-CoA <=> Phenylacetic acid. Phenylacetyl-CoA + H2O <=> Phenylacetic acid + CoA (R09840, EC 3.1.2.-). Catalysed by acyl-CoA thioesterase: paaI (NLX30_02535).
* 3-Oxoadipyl-CoA <=> 3-Oxoadipate. Succinyl-CoA + 3-Oxoadipate <=> Succinate + 3-Oxoadipyl-CoA (R02990, EC 2.8.3.6). Catalysed by 3-oxoadipate CoA-transferase, alpha subunit: NLX30_22550; 3-oxoadipate CoA-transferase, beta subunit: NLX30_22545.
* 3-Oxoadipate <=> 2-Maleylacetate. 3-Oxoadipate + NAD+ <=> 2-Maleylacetate + NADH + H+ (R02988, EC 1.3.1.32). Catalysed by maleylacetate reductase: NLX30_07005, NLX30_20600.
* 3-Oxoadipate <=> 2-Maleylacetate. 3-Oxoadipate + NADP+ <=> 2-Maleylacetate + NADPH + H+ (R02989, EC 1.3.1.32). Catalysed by maleylacetate reductase: NLX30_07005, NLX30_20600.
* 3,4-Dihydroxyphenylacetaldehyde <=> 3,4-Dihydroxyphenylacetate. 3,4-Dihydroxyphenylacetaldehyde + NAD+ + H2O <=> 3,4-Dihydroxyphenylacetate + NADH + H+ (R03300, EC 1.2.1.39). Catalysed by phenylacetaldehyde dehydrogenase: NLX30_20605, NLX30_22685, NLX30_25775, NLX30_27520.
* L-Formylkynurenine <=> Formylanthranilate. L-Formylkynurenine + H2O <=> Formylanthranilate + L-Alanine (R03936, EC 3.7.1.3). Catalysed by kynureninase: kynU.
* Formylanthranilate <=> Anthranilate. Formylanthranilate + H2O <=> Formate + Anthranilate (R00988, EC 3.5.1.9). Catalysed by arylformamidase: NLX30_09835; arylformamidase: kynB.
* Anthranilate <=> L-Kynurenine. L-Kynurenine + H2O <=> Anthranilate + L-Alanine (R00987, EC 3.7.1.3). Catalysed by kynureninase: kynU.
* 3-Hydroxyanthranilate <=> Cinnavalininate. 2 3-Hydroxyanthranilate + 4 Oxygen <=> Cinnavalininate + 2 Superoxide + 2 Hydrogen peroxide + 2 H+ (R02670, EC 1.11.1.21, 1.11.1.6). Catalysed by catalase: NLX30_00080, NLX30_33800; catalase-peroxidase: katG.
* Nicotinate D-ribonucleotide <=> Nicotinate. Nicotinate D-ribonucleotide + Diphosphate + ADP + Orthophosphate <=> Nicotinate + 5-Phospho-alpha-D-ribose 1-diphosphate + ATP + H2O + H+ (R01724, EC 6.3.4.21). Catalysed by nicotinate phosphoribosyltransferase: pncB (NLX30_05610).
* Nicotinate <=> Nicotinamide. Nicotinamide + H2O <=> Nicotinate + Ammonia (R01268, EC 3.5.1.19). Catalysed by nicotinamidase/pyrazinamidase: pncA (NLX30_11175).
* Nicotinate D-ribonucleotide <=> Nicotinate D-ribonucleoside. Nicotinate D-ribonucleotide + H2O <=> Nicotinate D-ribonucleoside + Orthophosphate (R03346, EC 3.1.3.5). Catalysed by 5'/3'-nucleotidase: surE.
* NAD+ <=> NADP+. ATP + NAD+ <=> ADP + NADP+ (R00104, EC 2.7.1.23). Catalysed by NAD+ kinase: NLX30_03600.
* NAD+ <=> NADP+. NADPH + NAD+ + H+ <=> NADP+ + NADH + H+ (R13176, EC 7.1.1.1). Catalysed by proton-translocating NAD(P)+ transhydrogenase subunit alpha: NLX30_39030; proton-translocating NAD(P)+ transhydrogenase subunit beta: pntB (NLX30_39025).
* dGDP <=> dGTP. dGTP + Pyruvate <=> dGDP + Phosphoenolpyruvate (R01858, EC 2.7.1.40). Catalysed by pyruvate kinase: pyk.
* dGDP <=> dGMP. ATP + dGMP <=> ADP + dGDP (R02090, EC 2.7.4.8). Catalysed by guanylate kinase: gmk.
* dCDP <=> dCMP. ATP + dCMP <=> ADP + dCDP (R01665, EC 2.7.4.25). Catalysed by CMP/dCMP kinase: cmk.
* Links Enzyme N6-(lipoyl)lysine + 4-Methyl-2-oxopentanoate and [Dihydrolipoyllysine-residue (2-methylpropanoyl)transferase] S-(3-methylbutanoyl)dihydrolipoyllysine. 4-Methyl-2-oxopentanoate + Enzyme N6-(lipoyl)lysine <=> [Dihydrolipoyllysine-residue (2-methylpropanoyl)transferase] S-(3-methylbutanoyl)dihydrolipoyllysine + CO2 (R01702, EC 1.2.4.4). Catalysed by 2-oxoisovalerate dehydrogenase E1 component subunit alpha: NLX30_06365; 2-oxoisovalerate dehydrogenase E1 component subunit beta: NLX30_06370.
* (Alginate)n <=> Oligouronide with 4-deoxy-alpha-L-erythro-hex-4-enopyranuronosyl group (R03706, EC 4.2.2.3). Catalysed by poly(beta-D-mannuronate) lyase: NLX30_36555.
* L-Alanine <=> Pyruvate. L-Alanine + NAD+ + H2O <=> Pyruvate + Ammonia + NADH + H+ (R00396, EC 1.4.1.1). Catalysed by alanine dehydrogenase: ald (NLX30_31835).
* L-Alanine <=> D-Alanine (R00401, EC 5.1.1.1). Catalysed by alanine racemase: alr (NLX30_11865), alr (NLX30_25790), alr (NLX30_32650).
* (1R,6S)-1,6-Dihydroxycyclohexa-2,4-diene-1-carboxylate <=> Benzoate. Benzoate + NADPH + H+ + Oxygen <=> (1R,6S)-1,6-Dihydroxycyclohexa-2,4-diene-1-carboxylate + NADP+ (R05622, EC 1.14.12.10). Catalysed by benzoate/toluate 1,2-dioxygenase subunit alpha: NLX30_38115; benzoate/toluate 1,2-dioxygenase subunit beta: benB; benzoate/toluate 1,2-dioxygenase reductase component: benC.
* Formate <=> CO2. Formate + NAD+ <=> H+ + CO2 + NADH (R00519, EC 1.17.1.9). Catalysed by formate dehydrogenase: NLX30_38295; formate dehydrogenase major subunit: fdhF (NLX30_05140), fdnG (NLX30_33340); formate dehydrogenase iron-sulfur subunit: NLX30_05145, fdxH (NLX30_33335); formate dehydrogenase subunit delta: NLX30_05135; formate dehydrogenase subunit gamma: NLX30_05150, NLX30_33330.
* Formate <=> Oxalate. Oxalate <=> Formate + CO2 (R00522, EC 4.1.1.2). Catalysed by oxalate decarboxylase: NLX30_29285.
* 4-Guanidinobutanamide <=> 4-Guanidinobutanoate. 4-Guanidinobutanamide + H2O <=> 4-Guanidinobutanoate + Ammonia (R03180, EC 3.5.1.4). Catalysed by amidase: NLX30_01120, NLX30_15480, NLX30_19570, NLX30_20210, NLX30_28260, NLX30_32050, NLX30_34925, NLX30_37605.
* 4-Guanidinobutanoate <=> 4-Aminobutanoate. 4-Guanidinobutanoate + H2O <=> 4-Aminobutanoate + Urea (R01990, EC 3.5.3.7). Catalysed by guanidinobutyrase: speB (NLX30_20890), speB (NLX30_24725).
* L-Arginine <=> D-Arginine (R00567, EC 5.1.1.10). Catalysed by amino-acid racemase: NLX30_12520.
* D-Arginine <=> 5-Guanidino-2-oxopentanoate. D-Arginine + 2-Oxo acid <=> 5-Guanidino-2-oxopentanoate + D-Amino acid (R02924, EC 2.6.1.21). Catalysed by D-alanine transaminase: NLX30_16675.
* L-Arginine <=> Octopine. Octopine + H2O + Acceptor <=> L-Arginine + Pyruvate + Reduced acceptor (R12707). Catalysed by octopine oxidase subunit A: NLX30_35590; octopine oxidase subunit B: NLX30_35600.
* Indole <=> L-Tryptophan. L-Serine + Indole <=> L-Tryptophan + H2O (R00674, EC 4.2.1.20). Catalysed by tryptophan synthase alpha chain: trpA; tryptophan synthase beta chain: trpB.
* 3-Dehydroshikimate <=> Shikimate. Shikimate + NAD+ <=> 3-Dehydroshikimate + NADH + H+ (R06847, EC 1.1.1.24). Catalysed by quinate/shikimate dehydrogenase (NAD+): NLX30_24605.
* Pyridoxal phosphate <=> Pyridoxamine phosphate. Pyridoxamine phosphate + H2O + Oxygen <=> Pyridoxal phosphate + Ammonia + Hydrogen peroxide (R00277, EC 1.4.3.5). Catalysed by pyridoxamine 5'-phosphate oxidase: pdxH, NLX30_20280.
* Pyridoxamine phosphate <=> Pyridoxamine. ATP + Pyridoxamine <=> ADP + Pyridoxamine phosphate (R02493, EC 2.7.1.35). Catalysed by pyridoxine kinase: pdxY.
* D-Glucono-1,5-lactone <=> D-Glucose. D-Glucose + Quinone <=> D-Glucono-1,5-lactone + Hydroquinone (R00305, EC 1.1.5.9). Catalysed by glucose dehydrogenase: NLX30_29460.
* D-Gluconic acid <=> 6-Phospho-D-gluconate. ATP + D-Gluconic acid <=> ADP + 6-Phospho-D-gluconate (R01737, EC 2.7.1.12). Catalysed by gluconokinase: NLX30_03175.
* 2-Dehydro-3-deoxy-D-gluconate <=> (4S)-4,6-Dihydroxy-2,5-dioxohexanoate. 2-Dehydro-3-deoxy-D-gluconate + NAD+ <=> (4S)-4,6-Dihydroxy-2,5-dioxohexanoate + NADH + H+ (R01542, EC 1.1.1.127). Catalysed by 2-dehydro-3-deoxy-D-gluconate 5-dehydrogenase: kduD (NLX30_21860).
* Tryptamine <=> Indole-3-acetaldehyde. Tryptamine + H2O + Oxygen <=> Indole-3-acetaldehyde + Ammonia + Hydrogen peroxide (R02173, EC 1.4.3.4). Catalysed by monoamine oxidase: NLX30_22120, NLX30_22175.
* Androstenedione <=> Androsta-1,4-diene-3,17-dione. Androstenedione + Acceptor <=> Androsta-1,4-diene-3,17-dione + Reduced acceptor (R09884, EC 1.3.99.4). Catalysed by 3-oxosteroid 1-dehydrogenase: NLX30_29990, NLX30_35350.
* Androsta-1,4-diene-3,17-dione <=> 9alpha-Hydroxyandrosta-1,4-diene-3,17-dione. Androsta-1,4-diene-3,17-dione + 2 Reduced ferredoxin + 2 H+ + Oxygen <=> 9alpha-Hydroxyandrosta-1,4-diene-3,17-dione + 2 Oxidized ferredoxin + H2O (R09860, EC 1.14.15.30). Catalysed by 3-ketosteroid 9alpha-monooxygenase subunit A: NLX30_30120, NLX30_35345; 3-ketosteroid 9alpha-monooxygenase subunit B: NLX30_30000.
* 3-Hydroxy-9,10-secoandrosta-1,3,5(10)-triene-9,17-dione <=> 3,4-Dihydroxy-9,10-secoandrosta-1,3,5(10)-triene-9,17-dione. 3-Hydroxy-9,10-secoandrosta-1,3,5(10)-triene-9,17-dione + Reduced FMN + Oxygen <=> 3,4-Dihydroxy-9,10-secoandrosta-1,3,5(10)-triene-9,17-dione + FMN + H2O (R09819, EC 1.14.14.12). Catalysed by 3-hydroxy-9,10-secoandrosta-1,3,5(10)-triene-9,17-dione monooxygenase: NLX30_29985.
* 3,4-Dihydroxy-9,10-secoandrosta-1,3,5(10)-triene-9,17-dione <=> 3-Hydroxy-5,9,17-trioxo-4,5:9,10-disecoandrosta-1(10),2-dien-4-oate. 3,4-Dihydroxy-9,10-secoandrosta-1,3,5(10)-triene-9,17-dione + Oxygen <=> 3-Hydroxy-5,9,17-trioxo-4,5:9,10-disecoandrosta-1(10),2-dien-4-oate (R04597, EC 1.13.11.25). Catalysed by 3,4-dihydroxy-9,10-secoandrosta-1,3,5(10)-triene-9,17-dione 4,5-dioxygenase: NLX30_30035.
* 3-Hydroxy-5,9,17-trioxo-4,5:9,10-disecoandrosta-1(10),2-dien-4-oate <=> 3-[(3aS,4S,7aS)-7a-Methyl-1,5-dioxo-octahydro-1H-inden-4-yl]propanoate. 3-Hydroxy-5,9,17-trioxo-4,5:9,10-disecoandrosta-1(10),2-dien-4-oate + H2O <=> 3-[(3aS,4S,7aS)-7a-Methyl-1,5-dioxo-octahydro-1H-inden-4-yl]propanoate + (2Z,4Z)-2-Hydroxyhexa-2,4-dienoate (R09883, EC 3.7.1.17). Catalysed by 4,5:9,10-diseco-3-hydroxy-5,9,17-trioxoandrosta-1(10),2-diene-4-oate hydrolase: NLX30_30205, NLX30_35010.
* 3-[(3aS,4S,7aS)-7a-Methyl-1,5-dioxo-octahydro-1H-inden-4-yl]propanoate <=> 3-[(3aS,4S,7aS)-7a-Methyl-1,5-dioxo-octahydro-1H-inden-4-yl]propanoyl-CoA. ATP + 3-[(3aS,4S,7aS)-7a-Methyl-1,5-dioxo-octahydro-1H-inden-4-yl]propanoate + CoA <=> AMP + Diphosphate + 3-[(3aS,4S,7aS)-7a-Methyl-1,5-dioxo-octahydro-1H-inden-4-yl]propanoyl-CoA (R10769, EC 6.2.1.41). Catalysed by HIP---CoA ligase: NLX30_30005.
* Thymine <=> Thymidine. Thymidine + Orthophosphate <=> Thymine + 2-Deoxy-D-ribose 1-phosphate (R01570, EC 2.4.2.2, 2.4.2.4). Catalysed by thymidine phosphorylase: deoA (NLX30_34285); purine/pyrimidine-nucleoside phosphorylase: NLX30_29520.
* dTTP <=> dTMP. dTTP + H2O <=> dTMP + Diphosphate (R11323, EC 3.6.1.-). Catalysed by nucleoside triphosphate pyrophosphatase: NLX30_13450.
* Thymidine <=> dTMP. dTMP + H2O <=> Thymidine + Orthophosphate (R01569, EC 3.1.3.5). Catalysed by 5'/3'-nucleotidase: surE.
* 7,8-Diaminononanoate <=> 8-Amino-7-(carboxyamino)nonanoate. 7,8-Diaminononanoate + CO2 <=> 8-Amino-7-(carboxyamino)nonanoate (R12933, EC 6.3.3.3). Catalysed by dethiobiotin synthetase: bioD.
* Pimeloyl-CoA <=> 6-Carboxyhex-2-enoyl-CoA. Pimeloyl-CoA + NAD+ <=> 6-Carboxyhex-2-enoyl-CoA + NADH + H+ (R05311, EC 1.3.1.62). Catalysed by pimeloyl-CoA dehydrogenase large subunit: NLX30_13110; pimeloyl-CoA dehydrogenase small subunit: NLX30_13105, NLX30_16610.
* 3-Hydroxypimeloyl-CoA <=> 3-Oxopimeloyl-CoA. 3-Hydroxypimeloyl-CoA + NAD+ <=> 3-Oxopimeloyl-CoA + NADH + H+ (R05305, EC 1.1.1.35). Catalysed by 3-hydroxyacyl-CoA dehydrogenase: NLX30_11180, NLX30_15785, NLX30_16620.
* 3-Oxopimeloyl-CoA <=> Glutaryl-CoA. 3-Oxopimeloyl-CoA + CoA <=> Glutaryl-CoA + Acetyl-CoA (R05586, EC 2.3.1.16). Catalysed by acetyl-CoA acyltransferase: NLX30_11170, NLX30_30075, NLX30_30105, NLX30_15780.
* Biotin <=> Biotinyl-5'-AMP. ATP + Biotin <=> Diphosphate + Biotinyl-5'-AMP (R01074, EC 6.3.4.15). Catalysed by BirA family transcriptional regulator, biotin operon repressor / biotin---[acetyl-CoA-carboxylase] ligase: NLX30_16735.
* Biotinyl-5'-AMP <=> Holo-[carboxylase]. Biotinyl-5'-AMP + Apo-[carboxylase] <=> AMP + Holo-[carboxylase] (R05145, EC 6.3.4.15). Catalysed by BirA family transcriptional regulator, biotin operon repressor / biotin---[acetyl-CoA-carboxylase] ligase: NLX30_16735.
* (S)-Allantoin <=> (R)(-)-Allantoin (R03925, EC 5.1.99.3). Catalysed by allantoin racemase: NLX30_11505, NLX30_33030.
* (S)-Ureidoglycine <=> (S)-Ureidoglycolate. (S)-Ureidoglycine + H2O <=> (S)-Ureidoglycolate + Ammonia (R05554, EC 3.5.3.26). Catalysed by (S)-ureidoglycine aminohydrolase: NLX30_24010.
* (S)-Ureidoglycolate <=> Urea. (S)-Ureidoglycolate <=> Glyoxylate + Urea (R00776, EC 4.3.2.3). Catalysed by ureidoglycolate lyase: NLX30_03100, NLX30_11485.
* Urea <=> HCO3-. Urea + 2 H2O <=> HCO3- + 2 Ammonia (R13420, EC 3.5.1.5). Catalysed by urease subunit alpha: ureC (NLX30_04430); urease subunit beta: NLX30_04435; urease subunit gamma: ureA (NLX30_04440).
* HCO3- <=> CO2. HCO3- + H+ <=> CO2 + H2O (R10092, EC 4.2.1.1). Catalysed by carbonic anhydrase: NLX30_13240, can (NLX30_16850), NLX30_21025, NLX30_28885; carbonic anhydrase: NLX30_12315.
* Maltose <=> D-Glucose. Maltose + H2O <=> 2 D-Glucose (R00028, EC 3.2.1.20). Catalysed by alpha-glucosidase: NLX30_32200.
* Tetrahydrobiopterin <=> 4a-Hydroxytetrahydrobiopterin. L-Phenylalanine + Tetrahydrobiopterin + Oxygen <=> L-Tyrosine + 4a-Hydroxytetrahydrobiopterin (R07211, EC 1.14.16.1). Catalysed by phenylalanine-4-hydroxylase: phhA.
* 4a-Hydroxytetrahydrobiopterin <=> Dihydrobiopterin. 4a-Hydroxytetrahydrobiopterin <=> Dihydrobiopterin + H2O (R04734, EC 4.2.1.96). Catalysed by 4a-hydroxytetrahydrobiopterin dehydratase: NLX30_00395.
* Tetrahydrobiopterin <=> 7,8-Dihydrobiopterin. Tetrahydrobiopterin + NADP+ <=> 7,8-Dihydrobiopterin + NADPH + H+ (R11765, EC 1.5.1.3). Catalysed by dihydrofolate reductase: NLX30_05510.
* L-Ornithine <=> L-Proline. L-Ornithine <=> L-Proline + Ammonia (R00671, EC 4.3.1.12). Catalysed by ornithine cyclodeaminase: NLX30_19755.
